AGORA2 Streptococcus mutans TCI 163: Aminosugar metabolism
Organism: Streptococcus mutans TCI 163
14 reactions and 23 genes.

reaction | equation | compartment | EC | gene rule | PMID
ACGAMK: N-Acetylglucosamine Kinase | N-acetyl-D-glucosamine + ATP => N-acetyl-D-glucosamine 6-phosphate(2-) + ADP + H+ | cytosol | 2.7.1.59 | - | -
ACGAMPM: Phosphoacetylglucosamine Mutase | N-acetyl-D-glucosamine 6-phosphate(2-) <=> N-Acetyl-D-glucosamine 1-phosphate | cytosol | 5.4.2.3 | K7W_RS0105545 or I6L88_RS03340 | -
UAGDP: UDP-N-Acetylglucosamine Diphosphorylase | N-Acetyl-D-glucosamine 1-phosphate + H+ + UTP => Diphosphate + UDP-N-acetyl-alpha-D-glucosamine(2-) | cytosol | 2.7.7.23 | (K7W_RS0107280 and K7W_RS0107280) or (I6L88_RS02030 or K7W_RS0106840) | -
UAG2E: UDP-N-acetylglucosamine 2-epimerase | UDP-N-acetyl-alpha-D-glucosamine(2-) <=> UDP-N-acetyl-D-mannosamine | cytosol | 5.1.3.14 | K7W_RS0106375 or wecB or WP_019319480.1 | -
UACMAMAT: beta-1,4-N-acetylmannosaminyltransferase | UDP-N-acetyl-D-mannosamine + Undecaprenyl diphospho N-acetyl-glucosamine <=> N-Acetyl-beta-D-mannosaminyl-1,4-N-acetyl-D- glucosaminyldiphosphoundecaprenol + H+ + UDP | cytosol | 2.4.1.187 | - | -
UAG2EMA: UDP-N-acetyl-D-glucosamine 2-epimerase (Hydrolysis) | H2O + UDP-N-acetyl-alpha-D-glucosamine(2-) <=> N-acetyl-D-mannosamine + H+ + UDP | cytosol | 3.2.1.183, 5.1.3.14, 5.1.3.7 | wecB or WP_019319480.1 or K7W_RS0106375 | -
ACNAMS: N-acetylneuraminate synthase | N-acetyl-D-mannosamine + H2O + Phosphoenolpyruvate => N-acetylneuraminate + phosphate | cytosol | 2.5.1.56, 4.1.3.19 | WP_019805469.1 | -
UAG4E: UDP-N-Acetylglucosamine 4-Epimerase | UDP-N-acetyl-alpha-D-glucosamine(2-) <=> UDP-N-acetyl-D-galactosamine(2-) | cytosol | 5.1.3.7 | K7W_RS0109290 or WP_002262881.1 or WP_019314958.1 or K7W_RS0103950 | -
UAGCVT_r: UDP-N-acetylglucosamine 1-carboxyvinyltransferase (EC 2.5.1.7) | Phosphoenolpyruvate + UDP-N-acetyl-alpha-D-glucosamine(2-) <=> phosphate + UDP-N-acetyl-3-O-(1-carboxyvinyl)-D-glucosamine | cytosol | 2.5.1.7 | K7W_RS0106775 or WP_002271905.1 or K7W_RS0106995 or WP_002262980.1 | -
AGDC: N-Acetylglucosamine-6-Phosphate Deacetylase | N-acetyl-D-glucosamine 6-phosphate(2-) + H2O => Acetate + D-Glucosamine 6-phosphate | cytosol | 3.5.1.25 | K7W_RS0101925 or WP_019805337.1 | -
G6PDA: Glucosamine-6-Phosphate Deaminase | D-Glucosamine 6-phosphate + H2O => D-Fructose 6-phosphate + Ammonium | cytosol | 3.5.99.6 | nagB or K7W_RS0102835 | -
GF6PTA: Glutamine-Fructose-6-Phosphate Transaminase | D-Fructose 6-phosphate + L-glutamine => D-Glucosamine 6-phosphate + L-glutamate | cytosol | 2.6.1.16 | K7W_RS0105315 or K7W_RS0108190 | -
ACNAM9PL: N-Acetylneuraminate 9-Phosphate Pyruvate-Lyase (Pyruvate-Phosphorylating) | N-acetyl-D-mannosamine 6-phosphate(2-) + H2O + Phosphoenolpyruvate => N-Acetylneuraminate 9-phosphate + phosphate | cytosol | 2.5.1.57 | WP_019805469.1 | -
G4E: UDPglucosamine 4-epimerase | UDP-glucosamine <=> UDP-galactosamine | cytosol | - | K7W_RS0103950 or WP_019314958.1 or WP_002262881.1 or K7W_RS0109290 | -